Biosynthesis of amino acids - Rhizobium sullae
KEGG pathway rsul01230
Organism: Rhizobium sullae (Prokaryotes > Bacteria > Alphaproteobacteria > Rhizobium)
The steps and any description are KEGG's general ones. This genome's genes are matched to them by orthology.
Class: Pathway map

This map presents a modular architecture of the biosynthesis pathways of twenty amino acids, which may be viewed as consisting of the core part and its extensions. The core part is the KEGG module for conversion of three-carbon compounds from glyceraldehyde-3P to pyruvate, together with the pathways around serine and glycine. This KEGG module is the most conserved one in the KEGG MODULE database and is found in almost all the completely sequenced genomes. The extensions are the pathways containing the reaction modules RM001, RM033, RM032, and RM002 for biosynthesis of branched-chain amino acids (left) and basic amino acids (bottom), and the pathways for biosynthesis of histidine and aromatic amino acids (top right). It is interesting to note that the so-called essential amino acids that cannot be synthesized in human and other organisms generally appear in these extensions. Furthermore, the bottom extension of basic amino acids appears to be most divergent containing multiple pathways for lysine biosynthesis and multiple gene sets for arginine biosynthesis.

Valine/isoleucine biosynthesis, pyruvate => valine / 2-oxobutanoate => isoleucine (module M00019, complete in this genome)
Step 1: Pyruvate => (S)-2-Acetolactate. (S)-2-Acetolactate + CO2 <=> 2 Pyruvate (R00226, EC 2.2.1.6). Catalysed by acetolactate synthase I/II/III large subunit: N2599_05175, N2599_06190, N2599_29260, N2599_31560; acetolactate synthase I/III small subunit: ilvN (N2599_06195).
Step 2: (S)-2-Acetolactate <=> 3-Hydroxy-3-methyl-2-oxobutanoic acid (R05071, EC 1.1.1.86). Catalysed by ketol-acid reductoisomerase: ilvC (N2599_06355).
Step 3: 3-Hydroxy-3-methyl-2-oxobutanoic acid => (R)-2,3-Dihydroxy-3-methylbutanoate. (R)-2,3-Dihydroxy-3-methylbutanoate + NADP+ <=> 3-Hydroxy-3-methyl-2-oxobutanoic acid + NADPH + H+ (R04440, EC 1.1.1.86). Catalysed by ketol-acid reductoisomerase: ilvC.
  Alternative to steps 2-3: (S)-2-Acetolactate => (R)-2,3-Dihydroxy-3-methylbutanoate. (R)-2,3-Dihydroxy-3-methylbutanoate + NADP+ <=> (S)-2-Acetolactate + NADPH + H+ (R04439, EC 1.1.1.86). Catalysed by ketol-acid reductoisomerase: ilvC.
Step 4: (R)-2,3-Dihydroxy-3-methylbutanoate => 3-Methyl-2-oxobutanoic acid. (R)-2,3-Dihydroxy-3-methylbutanoate <=> 3-Methyl-2-oxobutanoic acid + H2O (R04441, EC 4.2.1.9). Catalysed by dihydroxy-acid dehydratase: ilvD (N2599_09910).
Step 5: 3-Methyl-2-oxobutanoic acid <=> L-Valine. L-Valine + 2-Oxoglutarate <=> 3-Methyl-2-oxobutanoic acid + L-Glutamate (R01214, EC 2.6.1.42). Catalysed by branched-chain amino acid aminotransferase: N2599_03320, N2599_11195.
Step 6: New starting compound: 2-Oxobutanoate => (S)-2-Aceto-2-hydroxybutanoate. Pyruvate + 2-Oxobutanoate <=> (S)-2-Aceto-2-hydroxybutanoate + CO2 (R08648, EC 2.2.1.6). Catalysed by acetolactate synthase I/II/III large subunit: N2599_05175, N2599_06190, N2599_29260, N2599_31560; acetolactate synthase I/III small subunit: ilvN.
Step 7: (S)-2-Aceto-2-hydroxybutanoate <=> (R)-3-Hydroxy-3-methyl-2-oxopentanoate (R05069, EC 1.1.1.86). Catalysed by ketol-acid reductoisomerase: ilvC.
Step 8: (R)-3-Hydroxy-3-methyl-2-oxopentanoate => (R)-2,3-Dihydroxy-3-methylpentanoate. (R)-2,3-Dihydroxy-3-methylpentanoate + NADP+ <=> (R)-3-Hydroxy-3-methyl-2-oxopentanoate + NADPH + H+ (R05068, EC 1.1.1.86). Catalysed by ketol-acid reductoisomerase: ilvC.
Step 9: (R)-2,3-Dihydroxy-3-methylpentanoate => (S)-3-Methyl-2-oxopentanoic acid. (R)-2,3-Dihydroxy-3-methylpentanoate <=> (S)-3-Methyl-2-oxopentanoic acid + H2O (R05070, EC 4.2.1.9). Catalysed by dihydroxy-acid dehydratase: ilvD.
Step 10: (S)-3-Methyl-2-oxopentanoic acid <=> L-Isoleucine. L-Isoleucine + 2-Oxoglutarate <=> (S)-3-Methyl-2-oxopentanoic acid + L-Glutamate (R02199, EC 2.6.1.42). Catalysed by branched-chain amino acid aminotransferase: N2599_03320, N2599_11195.

Lysine biosynthesis, succinyl-DAP pathway, aspartate => lysine (module M00016, complete in this genome)
Step 1: L-Aspartate => 4-Phospho-L-aspartate. ATP + L-Aspartate <=> ADP + 4-Phospho-L-aspartate (R00480, EC 2.7.2.4). Catalysed by aspartate kinase: N2599_15950, N2599_37040.
Step 2: 4-Phospho-L-aspartate => L-Aspartate 4-semialdehyde. L-Aspartate 4-semialdehyde + Orthophosphate + NADP+ <=> 4-Phospho-L-aspartate + NADPH + H+ (R02291, EC 1.2.1.11). Catalysed by aspartate-semialdehyde dehydrogenase: N2599_17925, N2599_37045.
Step 3: L-Aspartate 4-semialdehyde => (2S,4S)-4-Hydroxy-2,3,4,5-tetrahydrodipicolinate. L-Aspartate 4-semialdehyde + Pyruvate <=> (2S,4S)-4-Hydroxy-2,3,4,5-tetrahydrodipicolinate + H2O (R10147, EC 4.3.3.7). Catalysed by 4-hydroxy-tetrahydrodipicolinate synthase: dapA (N2599_04180), N2599_13435, N2599_21155, N2599_21615, dapA (N2599_22400), N2599_22775, N2599_22805, N2599_24355, N2599_27495, N2599_31480, N2599_35605.
Step 4: (2S,4S)-4-Hydroxy-2,3,4,5-tetrahydrodipicolinate => 2,3,4,5-Tetrahydrodipicolinate. 2,3,4,5-Tetrahydrodipicolinate + NAD+ + H2O <=> (2S,4S)-4-Hydroxy-2,3,4,5-tetrahydrodipicolinate + NADH + H+ (R04198, EC 1.17.1.8). Catalysed by 4-hydroxy-tetrahydrodipicolinate reductase: dapB (N2599_19205). Alternatively: 2,3,4,5-Tetrahydrodipicolinate + NADP+ + H2O <=> (2S,4S)-4-Hydroxy-2,3,4,5-tetrahydrodipicolinate + NADPH + H+ (R04199, EC 1.17.1.8). Catalysed by 4-hydroxy-tetrahydrodipicolinate reductase: dapB.
Step 5: 2,3,4,5-Tetrahydrodipicolinate => N-Succinyl-2-L-amino-6-oxoheptanedioate. Succinyl-CoA + 2,3,4,5-Tetrahydrodipicolinate + H2O <=> CoA + N-Succinyl-2-L-amino-6-oxoheptanedioate (R04365, EC 2.3.1.117). Catalysed by 2,3,4,5-tetrahydropyridine-2,6-dicarboxylate N-succinyltransferase: dapD (N2599_00320).
Step 6: N-Succinyl-2-L-amino-6-oxoheptanedioate => N-Succinyl-LL-2,6-diaminoheptanedioate. N-Succinyl-LL-2,6-diaminoheptanedioate + 2-Oxoglutarate <=> N-Succinyl-2-L-amino-6-oxoheptanedioate + L-Glutamate (R04475, EC 2.6.1.17). Catalysed by acetylornithine/N-succinyldiaminopimelate aminotransferase: N2599_00740.
Step 7: N-Succinyl-LL-2,6-diaminoheptanedioate => LL-2,6-Diaminoheptanedioate. N-Succinyl-LL-2,6-diaminoheptanedioate + H2O <=> Succinate + LL-2,6-Diaminoheptanedioate (R02734, EC 3.5.1.18). Catalysed by succinyl-diaminopimelate desuccinylase: dapE (N2599_00315).
Step 8: LL-2,6-Diaminoheptanedioate <=> meso-2,6-Diaminoheptanedioate (R02735, EC 5.1.1.7). Catalysed by diaminopimelate epimerase: dapF (N2599_16910), dapF (N2599_36965), dapF (N2599_37480).
Step 9: meso-2,6-Diaminoheptanedioate => L-Lysine. meso-2,6-Diaminoheptanedioate <=> L-Lysine + CO2 (R00451, EC 4.1.1.20). Catalysed by diaminopimelate decarboxylase: lysA (N2599_16165), lysA (N2599_37475).

Histidine biosynthesis, PRPP => histidine (module M00026, complete in this genome)
Step 1: 5-Phospho-alpha-D-ribose 1-diphosphate => 1-(5-Phospho-D-ribosyl)-ATP. 1-(5-Phospho-D-ribosyl)-ATP + Diphosphate <=> ATP + 5-Phospho-alpha-D-ribose 1-diphosphate (R01071, EC 2.4.2.17). Catalysed by ATP phosphoribosyltransferase: hisG (N2599_02065); ATP phosphoribosyltransferase regulatory subunit: N2599_02060.
Step 2: 1-(5-Phospho-D-ribosyl)-ATP => Phosphoribosyl-AMP. 1-(5-Phospho-D-ribosyl)-ATP + H2O <=> Phosphoribosyl-AMP + Diphosphate (R04035, EC 3.6.1.31). Catalysed by phosphoribosyl-ATP pyrophosphohydrolase: N2599_18255.
Step 3: Phosphoribosyl-AMP => 5-(5-Phospho-D-ribosylaminoformimino)-1-(5-phosphoribosyl)-imidazole-4-carboxamide. Phosphoribosyl-AMP + H2O <=> 5-(5-Phospho-D-ribosylaminoformimino)-1-(5-phosphoribosyl)-imidazole-4-carboxamide (R04037, EC 3.5.4.19). Catalysed by phosphoribosyl-AMP cyclohydrolase: hisI (N2599_08205), hisI (N2599_19960).
Step 4: 5-(5-Phospho-D-ribosylaminoformimino)-1-(5-phosphoribosyl)-imidazole-4-carboxamide <=> N-(5'-Phospho-D-1'-ribulosylformimino)-5-amino-1-(5''-phospho-D-ribosyl)-4-imidazolecarboxamide (R04640, EC 5.3.1.16). Catalysed by phosphoribosylformimino-5-aminoimidazole carboxamide ribotide isomerase: hisA (N2599_18265).
Step 5: N-(5'-Phospho-D-1'-ribulosylformimino)-5-amino-1-(5''-phospho-D-ribosyl)-4-imidazolecarboxamide => D-erythro-1-(Imidazol-4-yl)glycerol 3-phosphate. N-(5'-Phospho-D-1'-ribulosylformimino)-5-amino-1-(5''-phospho-D-ribosyl)-4-imidazolecarboxamide + L-Glutamine <=> D-erythro-1-(Imidazol-4-yl)glycerol 3-phosphate + 1-(5'-Phosphoribosyl)-5-amino-4-imidazolecarboxamide + L-Glutamate (R04558, EC 4.3.2.10). Catalysed by imidazole glycerol-phosphate synthase subunit HisF: hisF (N2599_18260); imidazole glycerol-phosphate synthase subunit HisH: hisH (N2599_18270).
Step 6: D-erythro-1-(Imidazol-4-yl)glycerol 3-phosphate => 3-(Imidazol-4-yl)-2-oxopropyl phosphate. D-erythro-1-(Imidazol-4-yl)glycerol 3-phosphate <=> 3-(Imidazol-4-yl)-2-oxopropyl phosphate + H2O (R03457, EC 4.2.1.19). Catalysed by imidazoleglycerol-phosphate dehydratase: hisB (N2599_18280).
Step 7: 3-(Imidazol-4-yl)-2-oxopropyl phosphate => L-Histidinol phosphate. L-Histidinol phosphate + 2-Oxoglutarate <=> 3-(Imidazol-4-yl)-2-oxopropyl phosphate + L-Glutamate (R03243, EC 2.6.1.9). Catalysed by histidinol-phosphate aminotransferase: N2599_04075, hisC (N2599_16225).
Step 8: L-Histidinol phosphate => L-Histidinol. L-Histidinol phosphate + H2O <=> L-Histidinol + Orthophosphate (R03013, EC 3.1.3.15). Catalysed by histidinol-phosphatase: hisN (N2599_14840).
Step 9: L-Histidinol => L-Histidinal. L-Histidinol + NAD+ <=> L-Histidinal + NADH + H+ (R03012, EC 1.1.1.23). Catalysed by histidinol dehydrogenase: hisD (N2599_01085).
Step 10: L-Histidinal => L-Histidine. L-Histidinal + H2O + NAD+ <=> L-Histidine + NADH + H+ (R01163, EC 1.1.1.23). Catalysed by histidinol dehydrogenase: hisD.

Shikimate pathway, phosphoenolpyruvate + erythrose-4P => chorismate (module M00022, complete in this genome)
Step 1: Phosphoenolpyruvate + D-Erythrose 4-phosphate => 2-Dehydro-3-deoxy-D-arabino-heptonate 7-phosphate. Phosphoenolpyruvate + D-Erythrose 4-phosphate + H2O <=> 2-Dehydro-3-deoxy-D-arabino-heptonate 7-phosphate + Orthophosphate (R01826, EC 2.5.1.54). Catalysed by 3-deoxy-7-phosphoheptulonate synthase: N2599_07450.
Step 2: 2-Dehydro-3-deoxy-D-arabino-heptonate 7-phosphate => 3-Dehydroquinate. 2-Dehydro-3-deoxy-D-arabino-heptonate 7-phosphate <=> 3-Dehydroquinate + Orthophosphate (R03083, EC 4.2.3.4). Catalysed by 3-dehydroquinate synthase: aroB (N2599_16300).
Step 3: 3-Dehydroquinate => 3-Dehydroshikimate. 3-Dehydroquinate <=> 3-Dehydroshikimate + H2O (R03084, EC 4.2.1.10). Catalysed by 3-dehydroquinate dehydratase II: aroQ (N2599_10320).
Step 4: 3-Dehydroshikimate => Shikimate. Shikimate + NADP+ <=> 3-Dehydroshikimate + NADPH + H+ (R02413, EC 1.1.1.25). Catalysed by shikimate dehydrogenase: N2599_18075.
Step 5: Shikimate => Shikimate 3-phosphate. ATP + Shikimate <=> ADP + Shikimate 3-phosphate (R02412, EC 2.7.1.71). Catalysed by shikimate kinase: N2599_16305.
Step 6: Shikimate 3-phosphate => 5-O-(1-Carboxyvinyl)-3-phosphoshikimate. Phosphoenolpyruvate + Shikimate 3-phosphate <=> Orthophosphate + 5-O-(1-Carboxyvinyl)-3-phosphoshikimate (R03460, EC 2.5.1.19). Catalysed by 3-phosphoshikimate 1-carboxyvinyltransferase: N2599_02370.
Step 7: 5-O-(1-Carboxyvinyl)-3-phosphoshikimate => Chorismate. 5-O-(1-Carboxyvinyl)-3-phosphoshikimate <=> Chorismate + Orthophosphate (R01714, EC 4.2.3.5). Catalysed by chorismate synthase: aroC (N2599_02565).

Tryptophan biosynthesis, chorismate => tryptophan (module M00023, complete in this genome)
Step 1: Chorismate => Anthranilate. Chorismate + Ammonia <=> Anthranilate + Pyruvate + H2O (R00985, EC 4.1.3.27). Catalysed by anthranilate synthase: N2599_11800. Alternatively: Chorismate + L-Glutamine <=> Anthranilate + Pyruvate + L-Glutamate (R00986, EC 4.1.3.27). Catalysed by anthranilate synthase: N2599_11800.
Step 2: Anthranilate => N-(5-Phospho-D-ribosyl)anthranilate. N-(5-Phospho-D-ribosyl)anthranilate + Diphosphate <=> Anthranilate + 5-Phospho-alpha-D-ribose 1-diphosphate (R01073, EC 2.4.2.18). Catalysed by anthranilate phosphoribosyltransferase: trpD (N2599_08360).
Step 3: N-(5-Phospho-D-ribosyl)anthranilate <=> 1-(2-Carboxyphenylamino)-1-deoxy-D-ribulose 5-phosphate (R03509, EC 5.3.1.24). Catalysed by phosphoribosylanthranilate isomerase: N2599_18150.
Step 4: 1-(2-Carboxyphenylamino)-1-deoxy-D-ribulose 5-phosphate => Indoleglycerol phosphate. 1-(2-Carboxyphenylamino)-1-deoxy-D-ribulose 5-phosphate <=> Indoleglycerol phosphate + CO2 + H2O (R03508, EC 4.1.1.48). Catalysed by indole-3-glycerol phosphate synthase: trpC (N2599_08355).
Step 5: Indoleglycerol phosphate => L-Tryptophan. L-Serine + Indoleglycerol phosphate <=> L-Tryptophan + D-Glyceraldehyde 3-phosphate + H2O (R02722, EC 4.2.1.20). Catalysed by tryptophan synthase alpha chain: trpA (N2599_18160); tryptophan synthase beta chain: trpB (N2599_18155).

Ornithine biosynthesis, glutamate => ornithine (module M00028, complete in this genome)
Step 1: L-Glutamate => N-Acetyl-L-glutamate. Acetyl-CoA + L-Glutamate <=> CoA + N-Acetyl-L-glutamate (R00259, EC 2.3.1.1). Catalysed by glutamate N-acetyltransferase / amino-acid N-acetyltransferase: argJ (N2599_16025).
Step 2: N-Acetyl-L-glutamate => N-Acetyl-L-glutamate 5-phosphate. ATP + N-Acetyl-L-glutamate <=> ADP + N-Acetyl-L-glutamate 5-phosphate (R02649, EC 2.7.2.8). Catalysed by acetylglutamate kinase: argB (N2599_00350).
Step 3: N-Acetyl-L-glutamate 5-phosphate => N-Acetyl-L-glutamate 5-semialdehyde. N-Acetyl-L-glutamate 5-semialdehyde + Orthophosphate + NADP+ <=> N-Acetyl-L-glutamate 5-phosphate + NADPH + H+ (R03443, EC 1.2.1.38). Catalysed by N-acetyl-gamma-glutamyl-phosphate reductase: argC (N2599_10785).
Step 4: N-Acetyl-L-glutamate 5-semialdehyde => N-Acetylornithine. N-Acetylornithine + 2-Oxoglutarate <=> N-Acetyl-L-glutamate 5-semialdehyde + L-Glutamate (R02283, EC 2.6.1.11). Catalysed by acetylornithine/N-succinyldiaminopimelate aminotransferase: N2599_00740.
Step 5: N-Acetylornithine => L-Ornithine. N-Acetylornithine + H2O <=> Acetate + L-Ornithine (R00669, EC 3.5.1.16). Catalysed by acetylornithine deacetylase: argE (N2599_27770). Alternatively: N-Acetylornithine + L-Glutamate <=> L-Ornithine + N-Acetyl-L-glutamate (R02282, EC 2.3.1.35). Catalysed by glutamate N-acetyltransferase / amino-acid N-acetyltransferase: argJ.

Glycolysis, core module involving three-carbon compounds (module M00002, complete in this genome)
Step 1: Glycerone phosphate <=> D-Glyceraldehyde 3-phosphate. D-Glyceraldehyde 3-phosphate <=> Glycerone phosphate (R01015, EC 5.3.1.1). Catalysed by triosephosphate isomerase (TIM): tpiA (N2599_08290), tpiA (N2599_31830).
Step 2: D-Glyceraldehyde 3-phosphate <=> 3-Phospho-D-glyceroyl phosphate. D-Glyceraldehyde 3-phosphate + Orthophosphate + NAD+ <=> 3-Phospho-D-glyceroyl phosphate + NADH + H+ (R01061, EC 1.2.1.12). Catalysed by glyceraldehyde 3-phosphate dehydrogenase (phosphorylating): gap (N2599_14470).
Step 3: 3-Phospho-D-glyceroyl phosphate <=> 3-Phospho-D-glycerate. ATP + 3-Phospho-D-glycerate <=> ADP + 3-Phospho-D-glyceroyl phosphate (R01512, EC 2.7.2.3). Catalysed by phosphoglycerate kinase: N2599_14480.
Step 4: 3-Phospho-D-glycerate <=> 2-Phospho-D-glycerate. 2-Phospho-D-glycerate <=> 3-Phospho-D-glycerate (R01518, EC 5.4.2.11). Catalysed by 2,3-bisphosphoglycerate-dependent phosphoglycerate mutase: N2599_19200.
Step 5: 2-Phospho-D-glycerate <=> Phosphoenolpyruvate. 2-Phospho-D-glycerate <=> Phosphoenolpyruvate + H2O (R00658, EC 4.2.1.11). Catalysed by enolase 1/2/3: eno (N2599_09075).
Step 6: Phosphoenolpyruvate => Pyruvate. ATP + Pyruvate <=> ADP + Phosphoenolpyruvate (R00200, EC 2.7.1.40). Catalysed by pyruvate kinase: pyk (N2599_14655).

Threonine biosynthesis, aspartate => homoserine => threonine (module M00018, complete in this genome)
Step 1: L-Aspartate => 4-Phospho-L-aspartate. Reaction R00480 (N2599_15950, N2599_37040), as in step 1 of module M00016.
Step 2: 4-Phospho-L-aspartate => L-Aspartate 4-semialdehyde. Reaction R02291 (N2599_17925, N2599_37045), as in step 2 of module M00016.
Step 3: L-Aspartate 4-semialdehyde => L-Homoserine. L-Homoserine + NAD+ <=> L-Aspartate 4-semialdehyde + NADH + H+ (R01773, EC 1.1.1.3). Catalysed by homoserine dehydrogenase: N2599_09490. Alternatively: L-Homoserine + NADP+ <=> L-Aspartate 4-semialdehyde + NADPH + H+ (R01775, EC 1.1.1.3). Catalysed by homoserine dehydrogenase: N2599_09490.
Step 4: L-Homoserine => O-Phospho-L-homoserine. ATP + L-Homoserine <=> ADP + O-Phospho-L-homoserine (R01771, EC 2.7.1.39). Catalysed by homoserine kinase type II: N2599_02695.
Step 5: O-Phospho-L-homoserine => L-Threonine. O-Phospho-L-homoserine + H2O <=> L-Threonine + Orthophosphate (R01466, EC 4.2.3.1). Catalysed by threonine synthase: thrC (N2599_02815).

Pentose phosphate pathway, non-oxidative phase, fructose-6P => ribose-5P (module M00007, complete in this genome)
Step 1: D-Fructose 6-phosphate + D-Glyceraldehyde 3-phosphate <=> D-Erythrose 4-phosphate + D-Xylulose 5-phosphate (R01067, EC 2.2.1.1). Catalysed by transketolase: tkt (N2599_14465), N2599_31855, N2599_31860.
Step 2: D-Erythrose 4-phosphate + D-Fructose 6-phosphate <=> Sedoheptulose 7-phosphate + D-Glyceraldehyde 3-phosphate. Sedoheptulose 7-phosphate + D-Glyceraldehyde 3-phosphate <=> D-Erythrose 4-phosphate + D-Fructose 6-phosphate (R08575, EC 2.2.1.2). Catalysed by transaldolase: tal (N2599_15410).
Step 3: Sedoheptulose 7-phosphate + D-Glyceraldehyde 3-phosphate <=> D-Ribose 5-phosphate + D-Xylulose 5-phosphate (R01641, EC 2.2.1.1). Catalysed by transketolase: tkt, N2599_31855, N2599_31860.
Step 4: D-Xylulose 5-phosphate <=> D-Ribulose 5-phosphate. D-Ribulose 5-phosphate <=> D-Xylulose 5-phosphate (R01529, EC 5.1.3.1). Catalysed by ribulose-phosphate 3-epimerase: rpe (N2599_07835), N2599_31355.
Step 5: D-Ribulose 5-phosphate <=> D-Ribose 5-phosphate. D-Ribose 5-phosphate <=> D-Ribulose 5-phosphate (R01056, EC 5.3.1.6). Catalysed by ribose 5-phosphate isomerase A: rpiA (N2599_07430).

Serine biosynthesis, glycerate-3P => serine (module M00020, complete in this genome)
Step 1: 3-Phospho-D-glycerate <=> 3-Phosphonooxypyruvate. 3-Phospho-D-glycerate + NAD+ <=> 3-Phosphonooxypyruvate + NADH + H+ (R01513, EC 1.1.1.95). Catalysed by D-3-phosphoglycerate dehydrogenase / 2-oxoglutarate reductase: N2599_13585, serA (N2599_14225), N2599_32355.
Step 2: 3-Phosphonooxypyruvate <=> O-Phospho-L-serine. O-Phospho-L-serine + 2-Oxoglutarate <=> 3-Phosphonooxypyruvate + L-Glutamate (R04173, EC 2.6.1.52). Catalysed by phosphoserine aminotransferase: N2599_14230.
Step 3: O-Phospho-L-serine => L-Serine. O-Phospho-L-serine + H2O <=> L-Serine + Orthophosphate (R00582, EC 3.1.3.3). Catalysed by phosphoserine phosphatase: serB (N2599_06170).

Citrate cycle, first carbon oxidation, oxaloacetate => 2-oxoglutarate (module M00010, complete in this genome)
Step 1: Oxaloacetate + Acetyl-CoA => Citrate. Citrate + CoA <=> Acetyl-CoA + H2O + Oxaloacetate (R00351, EC 2.3.3.1). Catalysed by citrate synthase: N2599_08310, N2599_08315, gltA (N2599_09105).
Step 2: Citrate => Isocitrate. Citrate <=> cis-Aconitate + H2O (R01325, EC 4.2.1.3). Catalysed by aconitate hydratase: acnA (N2599_16860). Then: Isocitrate <=> cis-Aconitate + H2O (R01900, EC 4.2.1.3). Catalysed by aconitate hydratase: acnA. Alternatively: Citrate <=> Isocitrate (R01324, EC 4.2.1.3). Catalysed by aconitate hydratase: acnA.
Step 3: Isocitrate => 2-Oxoglutarate. Isocitrate + NADP+ <=> Oxalosuccinate + NADPH + H+ (R01899, EC 1.1.1.42). Catalysed by isocitrate dehydrogenase: N2599_07655. Then: Oxalosuccinate <=> 2-Oxoglutarate + CO2 (R00268, EC 1.1.1.42). Catalysed by isocitrate dehydrogenase: N2599_07655. Alternatively: Isocitrate + NADP+ <=> 2-Oxoglutarate + CO2 + NADPH + H+ (R00267, EC 1.1.1.42). Catalysed by isocitrate dehydrogenase: N2599_07655.

Proline biosynthesis, glutamate => proline (module M00015, complete in this genome)
Step 1: L-Glutamate => L-Glutamyl 5-phosphate. ATP + L-Glutamate <=> ADP + L-Glutamyl 5-phosphate (R00239, EC 2.7.2.11). Catalysed by glutamate 5-kinase: proB (N2599_17660).
Step 2: L-Glutamyl 5-phosphate => L-Glutamate 5-semialdehyde. L-Glutamate 5-semialdehyde + Orthophosphate + NADP+ <=> L-Glutamyl 5-phosphate + NADPH + H+ (R03313, EC 1.2.1.41). Catalysed by glutamate-5-semialdehyde dehydrogenase: N2599_17665.
Step 3: L-Glutamate 5-semialdehyde => (S)-1-Pyrroline-5-carboxylate. L-Glutamate 5-semialdehyde <=> (S)-1-Pyrroline-5-carboxylate + H2O (R03314). Non-enzymatic.
Step 4: (S)-1-Pyrroline-5-carboxylate => L-Proline. L-Proline + NADP+ <=> (S)-1-Pyrroline-5-carboxylate + NADPH + H+ (R01251, EC 1.5.1.2). Catalysed by pyrroline-5-carboxylate reductase: proC (N2599_11225).

Arginine biosynthesis, ornithine => arginine (module M00844, complete in this genome)
Step 1: Carbamoyl phosphate + L-Ornithine => L-Citrulline. Carbamoyl phosphate + L-Ornithine <=> Orthophosphate + L-Citrulline (R01398, EC 2.1.3.3). Catalysed by ornithine carbamoyltransferase: argF (N2599_00745).
Step 2: L-Citrulline + L-Aspartate => N-(L-Arginino)succinate. ATP + L-Citrulline + L-Aspartate <=> AMP + Diphosphate + N-(L-Arginino)succinate (R01954, EC 6.3.4.5). Catalysed by argininosuccinate synthase: N2599_16765.
Step 3: N-(L-Arginino)succinate => L-Arginine + Fumarate. N-(L-Arginino)succinate <=> Fumarate + L-Arginine (R01086, EC 4.3.2.1). Catalysed by argininosuccinate lyase: argH (N2599_16155), argH (N2599_22220).

Cysteine biosynthesis, serine => cysteine (module M00021, complete in this genome)
Step 1: L-Serine => O-Acetyl-L-serine. L-Serine + Acetyl-CoA <=> O-Acetyl-L-serine + CoA (R00586, EC 2.3.1.30). Catalysed by serine O-acetyltransferase: cysE (N2599_09245).
Step 2: O-Acetyl-L-serine + Hydrogen sulfide => L-Cysteine. O-Acetyl-L-serine + Hydrogen sulfide <=> L-Cysteine + Acetate (R00897, EC 2.5.1.47). Catalysed by cysteine synthase: N2599_05930, cysK (N2599_20340).

Methionine biosynthesis, aspartate => homoserine => methionine (module M00017, partly present)
Step 1: L-Aspartate => 4-Phospho-L-aspartate. Reaction R00480 (N2599_15950, N2599_37040), as in step 1 of module M00016.
Step 2: 4-Phospho-L-aspartate => L-Aspartate 4-semialdehyde. Reaction R02291 (N2599_17925, N2599_37045), as in step 2 of module M00016.
Step 3: L-Aspartate 4-semialdehyde => L-Homoserine. Reaction R01773 (N2599_09490), as in step 3 of module M00018. Alternatively: Reaction R01775 (N2599_09490), as in step 3 of module M00018.
Step 4: L-Homoserine => O-Succinyl-L-homoserine. Succinyl-CoA + L-Homoserine <=> CoA + O-Succinyl-L-homoserine (R01777, EC 2.3.1.46). Catalysed by homoserine O-acetyltransferase/O-succinyltransferase: N2599_34325; homoserine O-succinyltransferase/O-acetyltransferase: metA (N2599_17250).
Step 5: O-Succinyl-L-homoserine => L-Cystathionine. Reaction R03260. No gene is listed for this step.
Step 6: From the product of step 3: L-Homoserine => O-Phospho-L-homoserine. Reaction R01771 (N2599_02695), as in step 4 of module M00018.
Step 7: O-Phospho-L-homoserine => L-Cystathionine. Reaction R13363. No gene is listed for this step.
Step 8: L-Cystathionine => L-Homocysteine. L-Cystathionine + H2O <=> L-Homocysteine + Ammonia + Pyruvate (R01286, EC 4.4.1.13). Catalysed by cysteine-S-conjugate beta-lyase: N2599_09265, metC (N2599_33475).
Step 9: L-Homocysteine => L-Methionine. 5-Methyltetrahydrofolate + L-Homocysteine <=> Tetrahydrofolate + L-Methionine (R00946, EC 2.1.1.13). Catalysed by 5-methyltetrahydrofolate--homocysteine methyltransferase: metH (N2599_05000).

Phenylalanine biosynthesis, chorismate => phenylpyruvate => phenylalanine (module M00024, partly present)
Step 1: Chorismate <=> Prephenate (R01715, EC 5.4.99.5). Catalysed by chorismate mutase: N2599_16925.
Step 2: Prephenate => Phenylpyruvate. Prephenate <=> Phenylpyruvate + H2O + CO2 (R01373, EC 4.2.1.51). Catalysed by prephenate dehydratase: N2599_18870.
Step 3: Phenylpyruvate => L-Phenylalanine. L-Phenylalanine + 2-Oxoglutarate <=> Phenylpyruvate + L-Glutamate (R00694, EC 2.6.1.1, 2.6.1.9). Catalysed by aspartate aminotransferase: N2599_11145, N2599_32715, N2599_36790; histidinol-phosphate aminotransferase: N2599_04075, hisC.

Isoleucine biosynthesis, pyruvate => 2-oxobutanoate (module M00535, partly present)
Step 1: Pyruvate => (R)-2-Methylmalate. Reaction R07399. No gene is listed for this step.
Step 2: (R)-2-Methylmalate => 2-Methylmaleate. (R)-2-Methylmalate <=> 2-Methylmaleate + H2O (R03896, EC 4.2.1.35). Catalysed by 3-isopropylmalate/(R)-2-methylmalate dehydratase large subunit: leuC (N2599_16960); 3-isopropylmalate/(R)-2-methylmalate dehydratase small subunit: leuD (N2599_17840).
Step 3: 2-Methylmaleate => D-erythro-3-Methylmalate. 2-Methylmaleate + H2O <=> D-erythro-3-Methylmalate (R03898, EC 4.2.1.35). Catalysed by 3-isopropylmalate/(R)-2-methylmalate dehydratase large subunit: leuC; 3-isopropylmalate/(R)-2-methylmalate dehydratase small subunit: leuD.
Step 4: D-erythro-3-Methylmalate => 2-Oxobutanoate. 2-Oxobutanoate + CO2 + NADH + H+ <=> D-erythro-3-Methylmalate + NAD+ (R00994, EC 1.1.1.85). Catalysed by 3-isopropylmalate dehydrogenase: leuB (N2599_17845).

Further reactions
  N-Acetyl-L-citrulline => L-Citrulline. N-Acetyl-L-citrulline + H2O <=> Acetate + L-Citrulline (R09107, EC 3.5.1.16). Catalysed by acetylornithine deacetylase: argE.
  L-Threonine => 2-Oxobutanoate. L-Threonine <=> 2-Oxobutanoate + Ammonia (R00996, EC 4.3.1.19). Catalysed by threonine dehydratase: ilvA (N2599_05850), N2599_14625, N2599_20390, eutB (N2599_20825).
  L-Methionine => S-Adenosyl-L-methionine. Orthophosphate + Diphosphate + S-Adenosyl-L-methionine <=> ATP + L-Methionine + H2O (R00177, EC 2.5.1.6). Catalysed by S-adenosylmethionine synthetase: metK (N2599_00090).
  S-Adenosyl-L-homocysteine => S-Ribosyl-L-homocysteine. S-Adenosyl-L-homocysteine + H2O <=> S-Ribosyl-L-homocysteine + Adenine (R00194, EC 3.2.2.9). Catalysed by adenosylhomocysteine nucleosidase: N2599_19785.
  L-Arginine => L-Ornithine + Urea. L-Arginine + H2O <=> L-Ornithine + Urea (R00551, EC 3.5.3.1). Catalysed by arginase: rocF (N2599_16440).
  D-Fructose 1,6-bisphosphate <=> D-Glyceraldehyde 3-phosphate. D-Fructose 1,6-bisphosphate <=> Glycerone phosphate + D-Glyceraldehyde 3-phosphate (R01068, EC 4.1.2.13). Catalysed by fructose-bisphosphate aldolase, class I: N2599_14485; fructose-bisphosphate aldolase, class II: fba (N2599_32100); fructose-bisphosphate aldolase, class I: N2599_31385.
  Prephenate => 3-(4-Hydroxyphenyl)pyruvate. Prephenate + NAD+ <=> 3-(4-Hydroxyphenyl)pyruvate + CO2 + NADH + H+ (R01728, EC 1.3.1.12). Catalysed by cyclohexadieny/prephenate dehydrogenase: N2599_16220.
  3-(4-Hydroxyphenyl)pyruvate => L-Tyrosine. L-Tyrosine + 2-Oxoglutarate <=> 3-(4-Hydroxyphenyl)pyruvate + L-Glutamate (R00734, EC 2.6.1.1, 2.6.1.9). Catalysed by aspartate aminotransferase: N2599_11145, N2599_32715, N2599_36790; histidinol-phosphate aminotransferase: N2599_04075, hisC.
  L-Arogenate => L-Tyrosine. L-Arogenate + NAD+ <=> L-Tyrosine + CO2 + NADH + H+ (R00732, EC 1.3.1.43). Catalysed by cyclohexadieny/prephenate dehydrogenase: N2599_16220.
  L-Arogenate => L-Phenylalanine. L-Arogenate <=> L-Phenylalanine + H2O + CO2 (R00691, EC 4.2.1.51). Catalysed by prephenate dehydratase: N2599_18870.
  D-Ribose 5-phosphate => 5-Phospho-alpha-D-ribose 1-diphosphate. ATP + D-Ribose 5-phosphate <=> AMP + 5-Phospho-alpha-D-ribose 1-diphosphate (R01049, EC 2.7.6.1). Catalysed by ribose-phosphate pyrophosphokinase: N2599_11265.
  L-Aspartate 4-semialdehyde => L-2,4-Diaminobutanoate. L-Glutamate + L-Aspartate 4-semialdehyde <=> 2-Oxoglutarate + L-2,4-Diaminobutanoate (R06977, EC 2.6.1.76). Catalysed by diaminobutyrate-2-oxoglutarate transaminase: ectB (N2599_37070).
  Pyruvate => Oxaloacetate. ATP + Pyruvate + HCO3- <=> ADP + Orthophosphate + Oxaloacetate (R00344, EC 6.4.1.1). Catalysed by pyruvate carboxylase: pyc (N2599_17415).
  3-Methyl-2-oxobutanoic acid => alpha-Isopropylmalate. alpha-Isopropylmalate + CoA <=> Acetyl-CoA + 3-Methyl-2-oxobutanoic acid + H2O (R01213, EC 2.3.3.13). Catalysed by 2-isopropylmalate synthase: cimA (N2599_04380), leuA (N2599_11755).
  alpha-Isopropylmalate => (2R,3S)-3-Isopropylmalate. (2R,3S)-3-Isopropylmalate <=> alpha-Isopropylmalate (R10170, EC 4.2.1.33). Catalysed by 3-isopropylmalate/(R)-2-methylmalate dehydratase large subunit: leuC; 3-isopropylmalate/(R)-2-methylmalate dehydratase small subunit: leuD.
  (2R,3S)-3-Isopropylmalate => 4-Methyl-2-oxopentanoate. (2R,3S)-3-Isopropylmalate + NAD+ <=> 4-Methyl-2-oxopentanoate + CO2 + NADH + H+ (R10052, EC 1.1.1.85). Catalysed by 3-isopropylmalate dehydrogenase: leuB.
  L-Aspartate <=> Oxaloacetate. L-Aspartate + 2-Oxoglutarate <=> Oxaloacetate + L-Glutamate (R00355, EC 2.6.1.1). Catalysed by aspartate aminotransferase: N2599_11145, N2599_32715, N2599_36790.
  L-Glutamate => L-Glutamine. ATP + L-Glutamate + Ammonia <=> ADP + Orthophosphate + L-Glutamine (R00253, EC 6.3.1.2). Catalysed by glutamine synthetase: N2599_01585, N2599_03990, N2599_05100, glnA (N2599_08755), N2599_19275, glnT (N2599_22135).
  L-Glutamine => L-Glutamate. 2 L-Glutamate + NADP+ <=> L-Glutamine + 2-Oxoglutarate + NADPH + H+ (R00114, EC 1.4.1.13). Catalysed by glutamate synthase (NADPH) large chain: gltB (N2599_14800); glutamate synthase (NADPH) small chain: N2599_14790.
  L-Threonine <=> Glycine. L-Threonine <=> Glycine + Acetaldehyde (R00751, EC 4.1.2.48). Catalysed by threonine aldolase: N2599_14805.
  Glycine <=> L-Serine. 5,10-Methylenetetrahydrofolate + Glycine + H2O <=> Tetrahydrofolate + L-Serine (R00945, EC 2.1.2.1). Catalysed by glycine hydroxymethyltransferase: N2599_10955, N2599_36955, N2599_37415.
  L-Serine => Pyruvate. L-Serine <=> Pyruvate + Ammonia (R00220, EC 4.3.1.17, 4.3.1.19). Catalysed by L-serine dehydratase: N2599_08145; threonine dehydratase: ilvA, N2599_14625, N2599_20390, eutB.
  (S)-1-Pyrroline-5-carboxylate => L-Proline. L-Proline + NAD+ <=> (S)-1-Pyrroline-5-carboxylate + NADH + H+ (R01248, EC 1.5.1.2). Catalysed by pyrroline-5-carboxylate reductase: proC.
  O-Phospho-L-serine => L-Cysteine. O-Phospho-L-serine + Hydrogen sulfide <=> L-Cysteine + Orthophosphate (R07274, EC 2.5.1.47). Catalysed by cysteine synthase: N2599_05930, cysK.
  L-Phenylalanine => L-Tyrosine. Tetrahydrobiopterin + L-Phenylalanine + Oxygen <=> Dihydrobiopterin + L-Tyrosine + H2O (R01795, EC 1.14.16.1). Catalysed by phenylalanine-4-hydroxylase: N2599_10775.
  L-Histidinol => L-Histidine. L-Histidinol + 2 NAD+ + H2O <=> L-Histidine + 2 NADH + 2 H+ (R01158, EC 1.1.1.23). Catalysed by histidinol dehydrogenase: hisD.
  L-Leucine <=> 4-Methyl-2-oxopentanoate. L-Leucine + 2-Oxoglutarate <=> 4-Methyl-2-oxopentanoate + L-Glutamate (R01090, EC 2.6.1.42). Catalysed by branched-chain amino acid aminotransferase: N2599_03320, N2599_11195.

Modules complete in this genome
  Valine/isoleucine biosynthesis, pyruvate => valine / 2-oxobutanoate => isoleucine (M00019)
  Serine biosynthesis, glycerate-3P => serine (M00020)
  Cysteine biosynthesis, serine => cysteine (M00021)
  Shikimate pathway, phosphoenolpyruvate + erythrose-4P => chorismate (M00022)
  Tryptophan biosynthesis, chorismate => tryptophan (M00023)
  Histidine biosynthesis, PRPP => histidine (M00026)
  Ornithine biosynthesis, glutamate => ornithine (M00028)
  Citrate cycle, first carbon oxidation, oxaloacetate => 2-oxoglutarate (M00010)
  Glycolysis, core module involving three-carbon compounds (M00002)
  PRPP biosynthesis, ribose-5P => PRPP (M00005)
  Pentose phosphate pathway, non-oxidative phase, fructose-6P => ribose-5P (M00007)
  Proline biosynthesis, glutamate => proline (M00015)
  Lysine biosynthesis, succinyl-DAP pathway, aspartate => lysine (M00016)
  Threonine biosynthesis, aspartate => homoserine => threonine (M00018)
  Isoleucine biosynthesis, threonine => 2-oxobutanoate => isoleucine (M00570)
  Leucine biosynthesis, 2-oxoisovalerate => 2-oxoisocaproate (M00432)
  Arginine biosynthesis, ornithine => arginine (M00844)
